AGORA2 Bacillus cereus HuA2 3: Biotin metabolism
Organism: Bacillus cereus HuA2 3
20 reactions and 16 genes.

1. 8-amino-7-oxononanoate synthase (AOXSr), EC 2.3.1.47
   L-alanine + proton + Pimeloyl-CoA ⇌ 8-Amino-7-oxononanoate + Carbon dioxide + Coenzyme A  (cytosol)
   MetaNetX MNXR733

2. adenosylmethionine-8-amino-7-oxononanoate transaminase (AMAOTr), EC 2.6.1.62
   8-Amino-7-oxononanoate + S-Adenosyl-L-methionine ⇌ S-Adenosyl-4-methylthio-2-oxobutanoate + 7,8-Diaminononanoate  (cytosol)
   Genes: 1053202.3.2477.peg or 1053202.3.4109.peg or 1053202.3.5043.peg
   MetaNetX MNXR700

3. dethiobiotin synthase (DBTS), EC 6.3.3.3
   ATP + Carbon dioxide + 7,8-Diaminononanoate → ADP + Dethiobiotin + 3 proton + hydrogenphosphate  (cytosol)
   Genes: 1053202.3.5042.peg
   MetaNetX MNXR1455

4. Biotin synthase (BTS4), EC 2.8.1.6
   S-Adenosyl-L-methionine + Dethiobiotin + Sulfur → Biotin + 5-Deoxyadenosine + proton + L-methionine  (cytosol)
   Genes: 1053202.3.5038.peg
   MetaNetX MNXR81823

5. Biotin-amide amidohydrolase (BAAH)
   Biotin amide + Water ⇌ Biotin + Ammonium  (cytosol)
   Genes: WP_001067632.1 or IG5_RS15530 or WP_000811520.1 or IG5_RS04960

6. Biotin-[Acetyl Coenzyme A-Carboxylase] Ligase (BACCL), EC 6.2.1.11, 6.3.4.10, 6.3.4.11, 6.3.4.15, 6.3.4.9
   ATP + Biotin + proton → Biotinyl-5-AMP + Diphosphate  (cytosol)
   Genes: WP_000379783.1 or WP_000486760.1
   Rhea 31118; KEGG R01074; MetaNetX MNXR96208

7. biotin-[acetyl-CoA-carboxylase] ligase, irreversible (BACCLi), EC 6.2.1.11, 6.3.4.9, 6.3.4.10, 6.3.4.11, 6.3.4.15
   Biotinyl-5-AMP + Diphosphate → ATP + Biotin + proton  (cytosol)
   Genes: WP_000379783.1 or WP_000486760.1
   MetaNetX MNXR934

8. Holocarboxylase Synthestase (Biotin Protein Ligase) (BTNPL)
   Apocarboxylase (Lys residue) + Biotinyl-5-AMP → AMP + Holocarboxylase (biotin covalent bound to Lys residue of apoC) + proton  (cytosol)
   Genes: WP_000379783.1 or WP_000486760.1
   MetaNetX MNXR96332

9. biotin-carboxyl-carrier-protein:carbon-dioxide ligase (ADP-forming) (BTNCLi)
   Holocarboxylase (biotin covalent bound to Lys residue of apoC) + ATP + Bicarbonate → ADP + Carboxybiotin-carboxyl-carrier protein + proton + hydrogenphosphate  (cytosol)
   Genes: (IG5_RS25055 and unknown gene and IG5_RS11985 and IG5_RS25060) or WP_000196786.1

10. Biotinidase (Biotin) (BTND1), EC 3.5.1.12
   Biocytin + Water → Biotin + L-lysine  (cytosol)
   Genes: WP_001067632.1 or IG5_RS15530 or IG5_RS04960 or WP_000811520.1
   MetaNetX MNXR96331

11. Malonyl-CoA methyltransferase BioC (MALCOAMT), EC 2.1.1.197
   S-Adenosyl-L-methionine + Malonyl-CoA → S-Adenosyl-L-homocysteine + Malonyl-CoA methyl ester  (cytosol)

12. Malonyl-CoA condensation catalyzed by FabH (MALCOACD)
   proton + Malonyl-[acyl-carrier protein] + Malonyl-CoA methyl ester → 3-ketoglutaryl-ACP methyl ester + Carbon dioxide + Coenzyme A  (cytosol)

13. 3-ketoacyl-ACP-reductase (FabG) (3OAACPR1)
   3-ketoglutaryl-ACP methyl ester + proton + Nicotinamide adenine dinucleotide phosphate - reduced → 3-hydroxyglutaryl-ACP methyl ester + Nicotinamide adenine dinucleotide phosphate  (cytosol)

14. 3-hydroxyacyl-ACP-dehydratase (FabZ) (3HACPR1)
   3-hydroxyglutaryl-ACP methyl ester → Enoylglutaryl-ACP methyl ester + Water  (cytosol)

15. Enoyl-ACP-reductase (FabI) (EACPR1)
   Enoylglutaryl-ACP methyl ester + proton + Nicotinamide adenine dinucleotide phosphate - reduced → Glutaryl-ACP methyl ester + Nicotinamide adenine dinucleotide phosphate  (cytosol)

16. Glutaryl-ACP condensation catalyzed by FabB or FabF (GACPCD)
   Glutaryl-ACP methyl ester + proton + Malonyl-[acyl-carrier protein] → 3-ketopimeloyl-ACP methyl ester + acyl carrier protein + Carbon dioxide  (cytosol)

17. 3-ketoacyl-ACP-reductase (FabG) (3OAACPR2)
   3-ketopimeloyl-ACP methyl ester + proton + Nicotinamide adenine dinucleotide phosphate - reduced → 3-hydroxypimeloyl-ACP methyl ester + Nicotinamide adenine dinucleotide phosphate  (cytosol)

18. 3-hydroxyacyl-ACP-dehydratase (FabZ) (3HACPR2)
   3-hydroxypimeloyl-ACP methyl ester → Enoylpimeloyl-ACP methyl ester + Water  (cytosol)

19. Enoyl-ACP-reductase (FabI) (EACPR2)
   Enoylpimeloyl-ACP methyl ester + proton + Nicotinamide adenine dinucleotide phosphate - reduced → Nicotinamide adenine dinucleotide phosphate + Pimeloyl-ACP methyl ester  (cytosol)

20. Cleavage of ester from pimeloyl-ACP methyl ester (BioH) (PMACPME), EC 3.1.1.85
   Water + Pimeloyl-ACP methyl ester → proton + methanol + Pimeloyl-ACP  (cytosol)
   Genes: 1053202.3.5040_4.peg